Drug metabolism - cytochrome P450 in Lactiplantibacillus plantarum
Subsystem of Lactobacillus plantarum strain Lp1610 (Tjmoutinho/Lactobacillus), a genome-scale metabolic model of Lactiplantibacillus plantarum. It holds 3 reactions and 5 genes.
The model file names no subsystems; reactions are grouped by the subsystem or pathway that their identifiers have in BiGG, VMH, KEGG or MetaCyc, so a group may be only a fragment of its pathway.

- NAD + 4-Hydroxy-5-phenyltetrahydro-1,3-oxazin-2-one ⇌ NADH + H+ + 5-Phenyl-1,3-oxazinane-2,4-dione in the cytosol. 4-hydroxy-5-phenyltetrahydro-1,3-oxazin-2-one:NAD+ oxidoreductase (EC 1.1.1.1), encoded by 1590_._180_._peg_._1393 or 1590_._180_._peg_._191 or 1590_._180_._peg_._2131 or 1590_._180_._peg_._2288 or 1590_._180_._peg_._969.
- NADH + H+ + Aldophosphamide ⇌ NAD + Alcophosphamide in the cytosol. alcophosphamide:NAD+ oxidoreductase (EC 1.1.1.1), encoded by 1590_._180_._peg_._1393 or 1590_._180_._peg_._191 or 1590_._180_._peg_._2131 or 1590_._180_._peg_._2288 or 1590_._180_._peg_._969.
- NAD + 2-Phenyl-1,3-propanediol monocarbamate ⇌ NADH + H+ + 3-Carbamoyl-2-phenylpropionaldehyde in the cytosol. 2-phenyl-1,3-propanediol monocarbamate:NAD+ oxidoreductase (EC 1.1.1.1), encoded by 1590_._180_._peg_._1393 or 1590_._180_._peg_._191 or 1590_._180_._peg_._2131 or 1590_._180_._peg_._2288 or 1590_._180_._peg_._969.

Genes: 1590_._180_._peg_._1393, 1590_._180_._peg_._191, 1590_._180_._peg_._2131, 1590_._180_._peg_._2288, 1590_._180_._peg_._969